SRR9206004.asm1 (Gibbons-Lab/2021_microbiome_course_data): Glycine and Serine Metabolism
Organism: an organism or community that the file does not name
14 reactions and 18 genes.
The model file names no subsystems; reactions are grouped by the subsystem or pathway that their identifiers have in BiGG, VMH, KEGG or MetaCyc, so a group may be only a fragment of its pathway.

1. 4-hydroxy-L-threonine aldolase
   4-Hydroxy-L-threonine <=> Glycolaldehyde + Glycine  (cytosol)

2. Glycine hydroxymethyltransferase, reversible, EC 2.1.2.1
   L-Serine + 5,6,7,8-Tetrahydrofolate <=> Glycine + H2O + 5,10-Methylenetetrahydrofolate  (cytosol)
   Genes: k141_12_384 or k141_5_214

3. Glycine C-acetyltransferase, EC 2.3.1.29, 2.3.1.37
   Acetyl-CoA + Glycine <=> L-2-Amino-3-oxobutanoate + Coenzyme A  (cytosol)
   Genes: k141_12_547 or k141_5_308

4. (S)-alpha-hydroxyglutarate dehydrogenase, EC 1.1.1.272, 1.1.1.399
   (S)-2-Hydroxyglutarate + Nicotinamide adenine dinucleotide <=> 2-Oxoglutarate + H+ + Nicotinamide adenine dinucleotide - reduced  (cytosol)
   Genes: k141_12_87

5. D-serine dehydrogenase
   Nicotinamide adenine dinucleotide phosphate + D-Serine <=> 2-Aminomalonate semialdehyde + H+ + Nicotinamide adenine dinucleotide phosphate - reduced  (cytosol)
   Genes: k141_3_30

6. L-serine dehydrogenase, EC 1.1.1.276
   Nicotinamide adenine dinucleotide phosphate + L-Serine <=> 2-Aminomalonate semialdehyde + H+ + Nicotinamide adenine dinucleotide phosphate - reduced  (cytosol)
   Genes: k141_3_30

7. Homoserine dehydrogenase  NADH   irreversible, EC 1.1.1.3
   L-Aspartate 4-semialdehyde + H+ + Nicotinamide adenine dinucleotide - reduced => L-Homoserine + Nicotinamide adenine dinucleotide  (cytosol)
   Genes: k141_1_86

8. Phosphoglycerate dehydrogenase, EC 1.1.1.95
   3-Phospho-D-glycerate + Nicotinamide adenine dinucleotide => 3-Phosphohydroxypyruvate + H+ + Nicotinamide adenine dinucleotide - reduced  (cytosol)
   Genes: k141_12_223 or k141_12_87 or k141_1_457 or k141_39_154

9. Phosphoserine transaminase, EC 2.6.1.52
   3-Phosphohydroxypyruvate + L-Glutamate => 2-Oxoglutarate + O-Phospho-L-serine  (cytosol)
   Genes: k141_12_222 or k141_21_228

10. Phosphoserine phosphatase (L-serine), EC 3.1.3.3
   H2O + O-Phospho-L-serine => Phosphate + L-Serine  (cytosol)
   Genes: k141_12_472

11. L-serine deaminase, EC 4.3.1.15, 4.3.1.17, 4.3.1.19
   L-Serine => Ammonium + Pyruvate  (cytosol)
   Genes: k141_39_431

12. Phospho-L-serine phosphatase (periplasmic), EC 3.1.3.3
   H2O + O-Phospho-L-serine => Phosphate + L-Serine  (periplasm)
   Genes: k141_6_8

13. D-serine deaminase, EC 4.3.1.18
   D-Serine => Ammonium + Pyruvate  (cytosol)
   Genes: k141_39_431

14. L-threonine dehydrogenase, EC 1.1.1.103
   Nicotinamide adenine dinucleotide + L-Threonine => L-2-Amino-3-oxobutanoate + H+ + Nicotinamide adenine dinucleotide - reduced  (cytosol)
   Genes: k141_1_426 or k141_39_370 or k141_5_309